Citrate cycle (TCA cycle) in Porphyromonas gingivalis (strain ATCC BAA-308 / W83)
Subsystem of Path2Models BMID000000141552, a genome-scale metabolic model of Porphyromonas gingivalis (strain ATCC BAA-308 / W83). It holds 18 reactions and 18 genes.
The model assigns no subsystems; reactions are grouped by the KEGG pathway of their KEGG reaction, so a group may be only a fragment of its pathway. Arrows are two-way because the pipeline did not curate directions.

reaction | equation | compartment | EC | gene rule | PMID
Succinate:ubiquinone oxidoreductase | succinate(2-) + Ubiquinone <-> Ubiquinol + fumarate(2-) | intracellular | 1.3.5.1 | PG1614 or PG1615 or PG1616 | -
(S)-malate hydro-lyase (fumarate-forming) | H2O + fumarate(2-) <-> (S)-malate | intracellular | 4.2.1.2 | PG1417 or MetaCyc_GHX8_1571_MONOMER | -
(S)-malate:NAD+ oxidoreductase | H(+) + NADH(2-) + oxaloacetate <-> NAD(+) + (S)-malate | intracellular | 1.1.1.299, 1.1.1.37, 1.1.1.38 | PG1949 | -
enzyme N6-(dihydrolipoyl)lysine:NAD+ oxidoreductase | H(+) + NADH(2-) + Enzyme N6-(lipoyl)lysine <-> dihydrolipoylprotein + NAD(+) | intracellular | 1.8.1.4 | PG0802 or PG0429 or PG0430 or PG1809 or PG1810 or PG1812 or PG1813 | -
succinyl-CoA:enzyme N6-(dihydrolipoyl)lysine S-succinyltransferase | dihydrolipoylprotein + succinyl-CoA(5-) <-> CoA + [Dihydrolipoyllysine-residue succinyltransferase] S-succinyldihydrolipoyllysine | intracellular | 2.3.1.61 | PG0429 or PG0430 or PG0802 or PG1809 or PG1810 or PG1812 or PG1813 | -
R03316 | [Dihydrolipoyllysine-residue succinyltransferase] S-succinyldihydrolipoyllysine + Thiamine diphosphate <-> 3-Carboxy-1-hydroxypropyl-ThPP + Enzyme N6-(lipoyl)lysine | intracellular | 1.2.4.2 | PG0429 or PG0430 or PG0802 or PG1809 or PG1810 or PG1812 or PG1813 | -
R00621 | 2 H(+) + 2-oxoglutarate + Thiamine diphosphate <-> CO(2) + 3-Carboxy-1-hydroxypropyl-ThPP | intracellular | 1.2.4.2 | PG0429 or PG0430 or PG0802 or PG1809 or PG1810 or PG1812 or PG1813 | -
ATP:oxaloacetate carboxy-lyase (transphosphorylating;phosphoenolpyruvate-forming) | CO(2) + ADP + phosphoenolpyruvate <-> ATP + oxaloacetate | intracellular | 4.1.1.49 | PG1676 or MetaCyc_GHX8_1514_MONOMER | -
GTP:oxaloacetate carboxy-lyase (adding GTP;phosphoenolpyruvate-forming) | H(+) + oxaloacetate + GTP <-> CO(2) + GDP(2-) + phosphoenolpyruvate | intracellular | 4.1.1.32 | PG1676 | -
2-oxoglutarate:ferredoxin oxidoreductase (decarboxylating) | 2 H(+) + CO(2) + 2 reduced ferredoxin + succinyl-CoA(5-) <-> CoA + 2 oxidized ferredoxin + 2-oxoglutarate | intracellular | 1.2.7.3 | PG0429 or PG0430 or PG1809 or PG1810 or PG1812 or PG1813 or PG0802 | -
oxalosuccinate carboxy-lyase (2-oxoglutarate-forming) | H(+) + oxalatosuccinate(3-) <-> CO(2) + 2-oxoglutarate | intracellular | 1.1.1.41, 1.1.1.42, 4.1.1.- | - | -
pyruvate:ferredoxin 2-oxidoreductase (CoA-acetylating) | H(+) + CO(2) + reduced ferredoxin + acetyl-CoA(4-) <-> CoA + oxidized ferredoxin + pyruvate | intracellular | 1.2.7.-, 1.2.7.1 | PG0802 or PG0548 or MetaCyc_GHX8_387_MONOMER or MetaCyc_GHX8_503_MONOMER | -
pyruvate:thiamin diphosphate acetaldehydetransferase (decarboxylating) | H(+) + H(+) + pyruvate + Thiamine diphosphate <-> CO(2) + 2-Hydroxyethyl-ThPP | intracellular | 1.2.4.1, 2.2.1.6, 4.1.1.1 | PG0802 | -
R03270 | H(+) + [Dihydrolipoyllysine-residue acetyltransferase] S-acetyldihydrolipoyllysine + Thiamine diphosphate <-> 2-Hydroxyethyl-ThPP + Enzyme N6-(lipoyl)lysine | intracellular | 1.2.4.1 | PG0802 | -
ITP:oxaloacetate carboxy-lyase (adding ITP; phosphoenolpyruvate-forming) | H(+) + CO(2) + phosphoenolpyruvate + IDP <-> ITP(3-) + oxaloacetate | intracellular | 4.1.1.32, 4.1.1.49 | PG1676 | -
acetyl-CoA:oxaloacetate C-acetyltransferase (thioester-hydrolysing) | H2O + acetyl-CoA(4-) + oxaloacetate <-> H(+) + CoA + citrate | intracellular | 2.3.3.1, 2.3.3.3, 4.1.3.7 | - | -
citrate hydro-lyase (cis-aconitate-forming) | H2O + cis-aconitate(3-) <-> citrate | intracellular | 4.2.1.3, 4.2.1.4 | - | -
acetyl-CoA:enzyme N6-(dihydrolipoyl)lysine S-acetyltransferase | dihydrolipoylprotein + acetyl-CoA(4-) <-> CoA + [Dihydrolipoyllysine-residue acetyltransferase] S-acetyldihydrolipoyllysine | intracellular | 2.3.1.12 | PG0802 | -

Genes: PG0802, PG0429, PG0430, PG1809, PG1810, PG1812, PG1813, PG1676, MetaCyc_GHX8_1514_MONOMER, PG1417, MetaCyc_GHX8_1571_MONOMER, PG1949, PG0548, MetaCyc_GHX8_387_MONOMER, MetaCyc_GHX8_503_MONOMER, PG1614, PG1615, PG1616